Porphyrin and chlorophyll metabolism in Treponema pallidum subsp. pallidum (strain SS14)
Subsystem of Path2Models BMID000000141311, a genome-scale metabolic model of Treponema pallidum subsp. pallidum (strain SS14). It holds 3 reactions and 2 genes.
The model assigns no subsystems; reactions are grouped by the KEGG pathway of their KEGG reaction, so a group may be only a fragment of its pathway. Arrows are two-way because the pipeline did not curate directions.

1. L-glutamate:tRNA(Glu) ligase (AMP-forming), EC 6.1.1.17, 6.1.1.24
   ATP + L-glutamate + tRNA(Glu) ⇌ diphosphate(3-) + AMP + L-glutamyl-tRNA(Glu)  (intracellular)
   Genes: TPASS_0673

2. coproporphyrinogen-III:S-adenosyl-L-methionine oxidoreductase(decarboxylating), EC 1.3.99.22
   2 CO(2) + 2 5'-deoxyadenosine + protoporphyrinogen(2-) + 2 L-methionine zwitterion ⇌ 2 S-adenosyl-L-methionine + coproporphyrinogen III(4-)  (intracellular)
   Genes: TPASS_0186

3. Coproporphyrinogen:oxygen oxidoreductase(decarboxylating), EC 1.3.3.3
   2 H(+) + dioxygen + coproporphyrinogen III(4-) ⇌ 2 CO(2) + 2 H2O + protoporphyrinogen(2-)  (intracellular)
   Genes: TPASS_0186